One subsystem of HOT1A3_NCBI_EC_numbers_nogap_model_SEED_model (wosnat/HOT1A3-model), a genome-scale metabolic model of an organism or community that the file does not name: 4 reactions and 4 genes.
The model file names no subsystems; reactions are grouped by the subsystem or pathway that their identifiers have in BiGG, VMH, KEGG or MetaCyc, so a group may be only a fragment of its pathway.

- H+ + Geranylgeranyl diphosphate + Chlorophyllide → PPi + GG-chl a in the cytosol_0. RXN-7663 (EC 2.5.1.-), encoded by ACZ81_RS04850.
- NADPH + H+ + GG-chl a → NADP + dihydroGG-chl a in the cytosol_0. RXN-7664 (EC 1.3.1.-), encoded by ACZ81_RS06825 or ACZ81_RS19190 or ACZ81_RS16325.
- NADPH + H+ + dihydroGG-chl a → NADP + tetrahydroGG-chl a in the cytosol_0. RXN-7665 (EC 1.3.1.-), encoded by ACZ81_RS19190 or ACZ81_RS06825 or ACZ81_RS16325.
- NADPH + H+ + tetrahydroGG-chl a → NADP + Chlorophyll a in the cytosol_0. RXN-7666 (EC 1.3.1.-), encoded by ACZ81_RS16325 or ACZ81_RS19190 or ACZ81_RS06825.

Genes: ACZ81_RS04850, ACZ81_RS06825, ACZ81_RS19190, ACZ81_RS16325

Subsystem: chlorophyll a biosynthesis II